Cardiolipin Biosynthesis CL(a-13:0/18:0/20:0/i-24:0) (SMP0696896)

Organism: Rattus norvegicus
Category: Metabolite Pathway / Metabolic
Propagated by homology from SMP0239629

Summary
Cardiolipin (CL) is an important component of the inner mitochondrial membrane where it constitutes about 20% of the total lipid composition. It is essential for the optimal function of numerous enzymes that are involved in mitochondrial energy metabolism (Wikipedia). Cardiolipin biosynthesis occurs mainly in the mitochondria, but there also exists an alternative synthesis route for CDP-diacylglycerol that takes place in the endoplasmic reticulum. This second route may supplement this pathway. All membrane-localized enzymes are coloured dark green in the image. First, dihydroxyacetone phosphate (or glycerone phosphate) from glycolysis is used by the cytosolic enzyme glycerol-3-phosphate dehydrogenase [NAD(+)] to synthesize sn-glycerol 3-phosphate. Second, the mitochondrial outer membrane enzyme glycerol-3-phosphate acyltransferase esterifies an acyl-group to the sn-1 position of sn-glycerol 3-phosphate to form 1-acyl-sn-glycerol 3-phosphate (lysophosphatidic acid or LPA). Third, the enzyme 1-acyl-sn-glycerol-3-phosphate acyltransferase converts LPA into phosphatidic acid (PA or 1,2-diacyl-sn-glycerol 3-phosphate) by esterifying an acyl-group to the sn-2 position of the glycerol backbone. PA is then transferred to the inner mitochondrial membrane to continue cardiolipin synthesis. Fourth, magnesium-dependent phosphatidate cytidylyltransferase catalyzes the conversion of PA into CDP-diacylglycerol. Fifth, CDP-diacylglycerol--glycerol-3-phosphate 3-phosphatidyltransferase synthesizes phosphatidylglycerophosphate (PGP). Sixth, phosphatidylglycerophosphatase and protein-tyrosine phosphatase dephosphorylates PGP to form phosphatidylglycerol (PG). Last, cardiolipin synthase catalyzes the synthesis of cardiolipin by transferring a phosphatidyl group from a second CDP-diacylglycerol to PG. It requires a divalent metal cation cofactor.

References
PMID 15057822, PMID 22673903, PMID 15489334, PMID 15632090